One subsystem of L_lactis_310 (DriesClose/Validation-PaRMMoSaHN), a genome-scale metabolic model of an organism or community that the file does not name: 5 reactions and 2 genes.

1. (S)-malate:NAD+ oxidoreductase (decarboxylating), EC 1.1.1.38
   NAD + L-Malate → CO2 + Pyruvate + NADH  (cytosol)
   Genes: MAHDIM_05675
   KEGG R00214; MetaNetX MNXR101446

2. oxaloacetate carboxy-lyase (pyruvate-forming), EC 1.1.1.38
   H+ + Oxaloacetate → CO2 + Pyruvate  (cytosol)
   Genes: MAHDIM_03765
   KEGG R00217; MetaNetX MNXR102097

3. Acetate:CoA ligase (AMP-forming), EC 6.2.1.1
   ATP + CoA + Acetate → PPi + H+ + AMP + Acetyl-CoA  (cytosol)
   KEGG R00235; MetaNetX MNXR95413

4. ATP:acetate adenylyltransferase, EC 6.2.1.1
   ATP + Acetate → PPi + Acetyl adenylate  (cytosol)
   KEGG R00316; MetaNetX MNXR105307

5. acetyl adenylate:CoA acetyltransferase, EC 6.2.1.1
   CoA + Acetyl adenylate → H+ + AMP + Acetyl-CoA  (cytosol)
   KEGG R00236; MetaNetX MNXR105304

Subsystem: chitin degradation to ethanol